C_difficile_630 (cumbof/muODE): L-lysine degradation I
Organism: an organism or community that the file does not name
8 reactions and 6 genes.

1. L-lysine carboxy-lyase (cadaverine-forming), EC 4.1.1.18
   H+ + L-Lysine => CO2 + Cadaverine  (cytosol)

2. 3-aminopropanal:NAD+ oxidoreductase, EC 1.2.1.3
   2 H+ + NADH + beta-Alanine <=> H2O + NAD + 3-Aminopropanal  (cytosol)
   Genes: NC_009089_1_2292 or NC_009089_1_3079 or NC_009089_1_347 or NC_009089_1_594

3. putrescine:2-oxoglutarate aminotransferase, EC 2.6.1.82
   2-Oxoglutarate + Putrescine => L-Glutamate + 4-Aminobutanal  (cytosol)
   Genes: NC_009089_1_2109 or NC_009089_1_2242

4. 5-Aminopentanoate:2-oxoglutarate aminotransferase, EC 2.6.1.48
   2-Oxoglutarate + 5-Aminopentanoate <=> L-Glutamate + 5-Oxopentanoate  (cytosol)
   Genes: NC_009089_1_2109 or NC_009089_1_2242

5. glutarate-semialdehyde:NAD+ oxidoreductase, EC 1.2.1.20
   H2O + NAD + 5-Oxopentanoate <=> 2 H+ + NADH + Glutarate  (cytosol)
   Genes: NC_009089_1_594

6. 4-aminobutanal:NAD+ 1-oxidoreductase, EC 1.2.1.3
   H2O + NAD + 4-Aminobutanal => 2 H+ + NADH + GABA  (cytosol)
   Genes: NC_009089_1_2292 or NC_009089_1_3079 or NC_009089_1_347 or NC_009089_1_594

7. rxn05118, EC 2.6.1.82
   4-Aminobutanal <=> H2O + 1-Pyrroline  (cytosol)
   Genes: NC_009089_1_2109 or NC_009089_1_2242

8. 1-pyrroline dehydrogenase, EC 1.2.1.19
   2 H2O + NAD + 1-Pyrroline => 2 H+ + NADH + GABA  (cytosol)
   Genes: NC_009089_1_594

Genes: NC_009089_1_2292, NC_009089_1_3079, NC_009089_1_347, NC_009089_1_594, NC_009089_1_2109, NC_009089_1_2242